R_bromii_L263 (cumbof/muODE): guanosine deoxyribonucleotides de novo biosynthesis II
Organism: an organism or community that the file does not name
16 reactions and 2 genes.

reaction | equation | compartment | EC | gene rule | PMID
ATP:2'-deoxy-5-hydroxymethylcytidine-5'-diphosphate phosphotransferase | ATP + 2'-Deoxy-5-hydroxymethylcytidine-5'-diphosphate <=> ADP + 2'-Deoxy-5-hydroxymethylcytidine-5'-triphosphate | cytosol | 2.7.4.6 | NZ_DS480326_1_98 | -
ATP:UDP phosphotransferase | ATP + UDP <=> ADP + UTP | cytosol | 2.7.4.6 | NZ_DS480326_1_98 | -
Anaerobic Uridine desoxribonucleotide-triphosphate reductase | H+ + UTP + Formate => H2O + CO2 + dUTP | cytosol | 1.1.98.6 | NZ_DS480312_1_255 | -
ATP:dUDP phosphotransferase | ATP + dUDP <=> ADP + dUTP | cytosol | 2.7.4.6 | NZ_DS480326_1_98 | -
ATP:GDP phosphotransferase | ATP + GDP <=> ADP + GTP | cytosol | 2.7.4.6 | NZ_DS480326_1_98 | -
ATP:nucleoside-diphosphate phosphotransferase | ATP + NDP <=> ADP + NTP | cytosol | 2.7.4.6 | NZ_DS480326_1_98 | -
ATP:CDP phosphotransferase | ATP + CDP <=> ADP + CTP | cytosol | 2.7.4.6 | NZ_DS480326_1_98 | -
Anaerobic Cytosine desoxribonucleotide-triphosphate reductase | H+ + Formate + CTP => H2O + CO2 + dCTP | cytosol | 1.1.98.6 | NZ_DS480312_1_255 | -
ATP:dCDP phosphotransferase | ATP + dCDP <=> ADP + dCTP | cytosol | 2.7.4.6 | NZ_DS480326_1_98 | -
ATP:IDP phosphotransferase | ATP + IDP <=> ADP + ITP | cytosol | 2.7.4.6 | NZ_DS480326_1_98 | -
ATP:dADP phosphotransferase | ATP + dADP <=> ADP + dATP | cytosol | 2.7.4.6 | NZ_DS480326_1_98 | -
ATP:dGDP phosphotransferase | ATP + dGDP <=> ADP + dGTP | cytosol | 2.7.4.6 | NZ_DS480326_1_98 | -
ATP:dTDP phosphotransferase | ATP + dTDP <=> ADP + TTP | cytosol | 2.7.4.6 | NZ_DS480326_1_98 | -
ATP:dIDP phosphotransferase | ATP + dIDP <=> ADP + dITP | cytosol | 2.7.4.6 | NZ_DS480326_1_98 | -
Anaerobic Adenosine desoxribonucleotide-triphosphate reductase | H+ + ATP + Formate => H2O + CO2 + dATP | cytosol | 1.1.98.6 | NZ_DS480312_1_255 | -
Anaerobic Guanine desoxribonucleotide-triphosphate reductase | H+ + Formate + GTP => H2O + CO2 + dGTP | cytosol | 1.1.98.6 | NZ_DS480312_1_255 | -

Genes: NZ_DS480326_1_98, NZ_DS480312_1_255